One subsystem of AGORA2 Morganella morganii SC01, a genome-scale metabolic model of Morganella morganii SC01, version 2.01: 4 reactions and 5 genes.
Reactions are grouped by the subsystem they have in other AGORA2 strains.

- N-methylethanolaminium phosphate(1-) + S-Adenosyl-L-methionine <-> Phosphodimethylethanolamine + S-Adenosyl-L-homocysteine + 2 proton in the cytoplasm. S-Adenosyl-L-Methionine:Methylethanolamine Phosphate N-Methyltransferase (EC 2.1.1.103), encoded by WP_004241327.1 or WP_004236137.1. KEGG R06868; MetaNetX MNXR105385.
- Phosphodimethylethanolamine + S-Adenosyl-L-methionine <-> S-Adenosyl-L-homocysteine + choline phosphate(1-) in the cytoplasm. S-Adenosyl-L-Methionine:Phosphodimethylethanolamine N-Methyltransferase (EC 2.1.1.103), encoded by WP_004241327.1 or WP_004236137.1. KEGG R06869; MetaNetX MNXR105386.
- Water + sphingomyelin betaine -> choline phosphate(1-) + N-acylsphingosine + proton in the cytoplasm. Sphingomyelin Phosphodiesterase (EC 3.1.4.12), encoded by C790_RS15530 or WP_036421758.1.
- N-acylsphingosine + Phosphatidylcholine -> diglyceride + sphingomyelin betaine in the cytoplasm. Sphingomyelin Synthase (Homo Sapiens), encoded by WP_004239985.1. MetaNetX MNXR104453.

Genes: C790_RS15530, WP_036421758.1, WP_004239985.1, WP_004241327.1, WP_004236137.1

Subsystem: Sphingolipid metabolism